Alternate Carbon Metabolism in Streptococcus thermophilus
Subsystem of KBase model GCF_001514435.1, a genome-scale metabolic model of Streptococcus thermophilus. It holds 6 reactions and 7 genes.
The model file names no subsystems; reactions are grouped by the subsystem or pathway that their identifiers have in BiGG, VMH, KEGG or MetaCyc, so a group may be only a fragment of its pathway.

1. Lactose galactohydrolase, EC 3.2.1.108, 3.2.1.23
   H2O + LACT <=> D-Glucose + Galactose  (cytosol)
   Genes: AVT04_RS07950

2. Amylomaltase (maltohexaose), EC 2.4.1.25
   Maltose + Maltohexaose <=> D-Glucose + Maltoheptaose  (cytosol)
   Genes: AVT04_RS00115

3. Maltodextrin phosphorylase (maltoheptaose)
   Phosphate + Maltoheptaose <=> Glucose-1-phosphate + Maltohexaose  (cytosol)
   Genes: AVT04_RS00120

4. Maltodextrin phosphorylase (maltopentaose)
   Phosphate + Maltopentaose <=> Glucose-1-phosphate + Maltotetraose  (cytosol)
   Genes: AVT04_RS00120

5. Maltodextrin phosphorylase (maltohexaose)
   Phosphate + Maltohexaose <=> Glucose-1-phosphate + Maltopentaose  (cytosol)
   Genes: AVT04_RS00120

6. Arbutin 6-phosphate glucohydrolase, EC 3.2.1.86
   H2O + Arbutin-6P <=> D-glucose-6-phosphate + Quinol  (cytosol)
   Genes: AVT04_RS09360 and AVT04_RS09365 and AVT04_RS09355 and AVT04_RS09370